Pathway: Sulfur metabolism - Rhizobium sp. Pop5
KEGG pathway rhip00920
Organism: Rhizobium sp. Pop5 (Prokaryotes > Bacteria > Alphaproteobacteria > Rhizobium)
Genes are placed on KEGG's reference pathway by orthology. The organism may not use every step.
Only part of this genome's gene assignments is listed here.
Class: Metabolism > Energy metabolism

Sulfur is an essential element for life and the metabolism of organic sulfur compounds plays an important role in the global sulfur cycle. Sulfur occurs in various oxidation states ranging from +6 in sulfate to -2 in sulfide (H2S). Sulfate reduction can occur in both an energy consuming assimilatory pathway and an energy producing dissimilatory pathway. The assimilatory pathway, which is found in a wide range of organisms, produces reduced sulfur compounds for the biosynthesis of S-containing amino acids and does not lead to direct excretion of sulfide. In the dissimilatory pathway, which is restricted to obligatory anaerobic bacterial and archaeal lineages, sulfate (or sulfur) is the terminal electron acceptor of the respiratory chain producing large quantities of inorganic sulfide. Both pathways start from the activation of sulfate by reaction with ATP to form adenylyl sulfate (APS). In the assimilatory pathway APS is converted to 3'-phosphoadenylyl sulfate (PAPS) and then reduced to sulfite, and sulfite is further reduced to sulfide by the assimilatory sulfite reductase. In the dissimilatory pathway APS is directly reduced to sulfite, and sulfite is further reduced to sulfide by the dissimilatory sulfite reductase. The capacity for oxidation of sulfur is quite widespread among bacteria and archaea, comprising phototrophs and chemolithoautotrophs. The SOX (sulfur-oxidation) system is a well-known sulfur oxidation pathway and is found in both photosynthetic and non-photosynthetic sulfur-oxidizing bacteria. Green sulfur bacteria and purple sulfur bacteria carry out anoxygenic photosynthesis with reduced sulfur compounds such as sulfide and elemental sulfur, as well as thiosulfate (in some species with the SOX system), as the electron donor for photoautotrophic growth. In some chemolithoautotrophic sulfur oxidizers (such as Thiobacillus denitrificans), it has been suggested that dissimilatory sulfur reduction enzymes operate in the reverse direction, forming a sulfur oxidation pathway from sulfite to APS and then to sulfate.

## Reactions
Sulfate <=> Adenylyl sulfate. ATP + Sulfate <=> Diphosphate + Adenylyl sulfate (R00529, EC 2.7.7.4). Catalysed by sulfate adenylyltransferase subunit 1: cysN (NE852_05815); sulfate adenylyltransferase subunit 2: cysD (NE852_05820).
L-Serine => O-Acetyl-L-serine. L-Serine + Acetyl-CoA <=> O-Acetyl-L-serine + CoA (R00586, EC 2.3.1.30). Catalysed by serine O-acetyltransferase: cysE (NE852_09615), cysE (NE852_19095).
3'-Phosphoadenylyl sulfate => Adenylyl sulfate. 3'-Phosphoadenylyl sulfate + H2O <=> Adenylyl sulfate + Orthophosphate (R00508, EC 3.1.3.7). Catalysed by 3'(2'), 5'-bisphosphate nucleotidase: cysQ (NE852_17475).
Thiosulfate => Sulfite. Thiosulfate + Cyanide ion <=> Sulfite + Thiocyanate (R01931, EC 2.8.1.1). Catalysed by thiosulfate/3-mercaptopyruvate sulfurtransferase: sseA (NE852_08950).
L-Homoserine => O-Succinyl-L-homoserine. Succinyl-CoA + L-Homoserine <=> CoA + O-Succinyl-L-homoserine (R01777, EC 2.3.1.46). Catalysed by homoserine O-succinyltransferase/O-acetyltransferase: metA (NE852_21070).
Alkanesulfonate => Sulfite. Alkanesulfonate + Reduced FMN + Oxygen <=> Aldehyde + FMN + Sulfite + H2O (R07210, EC 1.14.14.5). Catalysed by alkanesulfonate monooxygenase: ssuD (NE852_11880).
Dimethyl sulfone => Methanesulfonic acid. Dimethyl sulfone + 2 Reduced FMN + 2 Oxygen <=> Methanesulfonic acid + Formaldehyde + 2 FMN + 2 H2O (R10203, EC 1.14.14.35). Catalysed by dimethylsulfone monooxygenase: sfnG (NE852_03620).
Methanesulfonic acid => Sulfite. Methanesulfonic acid + Reduced FMN + Oxygen <=> FMN + Sulfite + H2O + Formaldehyde (R10206, EC 1.14.14.34, 1.14.14.5). Catalysed by alkanesulfonate monooxygenase: ssuD.

## Other genes on the map
cysT (NE852_24670): sulfate/thiosulfate transport system permease protein [K02046]
tauA (NE852_25730): taurine transport system substrate-binding protein [K15551]

## Modules complete in this genome
Cysteine biosynthesis, serine => cysteine (M00021)
